AGORA2 Salmonella enterica subsp enterica serovar Agona str 30 H 04: Primary amine metabolism
Organism: Salmonella enterica subsp enterica serovar Agona str 30 H 04
3 reactions and 3 genes.

- p-Hydroxyphenylethanolamine <-> (4-hydroxyphenyl)acetaldehyde + Ammonium in the cytosol. Octopamine hydro-lyase (deaminating), encoded by SA30_RS23040 or WP_001530644.1.
- FAD + H2O + trimethylamine -> FADH2 + H+ + Trimethylamine N-oxide in the cytosol. NADH:trimethylamine-N-oxide oxidoreductase, irreversible, encoded by SA30_RS20215.
- 2 H+ + NADH + Trimethylamine N-oxide -> H2O + NAD+ + trimethylamine in the cytosol. NADH:trimethylamine-N-oxide oxidorductase, irreversible, encoded by SA30_RS20215.

Genes: SA30_RS20215, SA30_RS23040, WP_001530644.1